Glycine and Serine Metabolism in Escherichia coli str. K-12 substr. MG1655
Subsystem of galanaerobicNO3 (SBRG/MetPath), a genome-scale metabolic model of Escherichia coli str. K-12 substr. MG1655. It holds 14 reactions and 15 genes.

1. D-serine dehydrogenase (DSERDHr)
   NADP+ + D-Serine <=> 2-Aminomalonate semialdehyde + H+ + NADPH  (cytosol)
   Genes: ydfG

2. L-serine dehydrogenase (LSERDHr), EC 1.1.1.276
   NADP+ + L-Serine <=> 2-Aminomalonate semialdehyde + H+ + NADPH  (cytosol)
   Genes: ydfG

3. Glycerate kinase (GLYCK2), EC 2.7.1.165, 2.7.1.31
   ATP + (R)-Glycerate => D-Glycerate 2-phosphate + ADP + H+  (cytosol)
   Genes: garK

4. N-methyltryptophan oxidase (MTRPOX), EC 1.5.3.2
   N-Methyltryptophan + H2O + O2 => Formaldehyde + Hydrogen peroxide + L-Tryptophan  (cytosol)
   Genes: solA

5. Phosphoglycerate dehydrogenase (PGCD), EC 1.1.1.95
   3-Phospho-D-glycerate + NAD+ => 3-Phosphohydroxypyruvate + H+ + NADH  (cytosol)
   Genes: serA

6. Phosphoserine transaminase (PSERT), EC 2.6.1.52
   3-Phosphohydroxypyruvate + L-Glutamate => 2-Oxoglutarate + O-Phospho-L-serine  (cytosol)
   Genes: serC

7. Phosphoserine phosphatase (L-serine) (PSP_L), EC 3.1.3.3
   H2O + O-Phospho-L-serine => Phosphate + L-Serine  (cytosol)
   Genes: serB

8. Glycine hydroxymethyltransferase, reversible (GHMT2r), EC 2.1.2.1
   L-Serine + 5,6,7,8-Tetrahydrofolate <=> Glycine + H2O + 5,10-Methylenetetrahydrofolate  (cytosol)
   Genes: glyA

9. Glycine C-acetyltransferase (GLYAT), EC 2.3.1.29, 2.3.1.37
   Acetyl-CoA + Glycine <=> L-2-Amino-3-oxobutanoate + CoA  (cytosol)
   Genes: kbl

10. L-serine deaminase (SERD_L), EC 4.3.1.15, 4.3.1.17, 4.3.1.19
   L-Serine => Ammonium + Pyruvate  (cytosol)
   Genes: tdcG or sdaA or sdaB or tnaA

11. Phospho-L-serine phosphatase (periplasmic) (PSP_Lpp), EC 3.1.3.3
   H2O + O-Phospho-L-serine => Phosphate + L-Serine  (periplasm)
   Genes: aphA

12. Sarcosine oxidase (SARCOX), EC 1.5.3.1
   H2O + O2 + Sarcosine => Formaldehyde + Glycine + Hydrogen peroxide  (cytosol)
   Genes: solA

13. D-serine deaminase (SERD_D), EC 4.3.1.18
   D-Serine => Ammonium + Pyruvate  (cytosol)
   Genes: dsdA

14. L-threonine dehydrogenase (THRD), EC 1.1.1.103
   NAD+ + L-Threonine => L-2-Amino-3-oxobutanoate + H+ + NADH  (cytosol)
   Genes: tdh

Genes: ydfG, glyA, kbl, garK, solA, serA, serC, serB, aphA, dsdA, tdcG, sdaA, sdaB, tnaA, tdh